One subsystem of AGORA2 Gracilibacter sp BRH c7a, a genome-scale metabolic model of Gracilibacter sp BRH c7a, version 2.01: 6 reactions and 6 genes.
Reactions are grouped by the subsystem they have in other AGORA2 strains.

reaction | equation | compartment | EC | gene rule | PMID
N-acetylglutamate synthase | Acetyl-CoA + L-glutamate -> N-acetyl-L-glutamate(2-) + CoA + H+ | cytoplasm | 2.3.1.1 | Gracilibacter_sp_BRH_c7a.RAST.CDS.2782 or Gracilibacter_sp_BRH_c7a.RAST.CDS.171 | -
N-acetyl-g-glutamyl-phosphate reductase | 2-acetamido-5-oxopentanoate + NADP+ + phosphate <-> N-acetyl-L-gamma-glutamyl phosphate(3-) + H+ + NADPH | cytoplasm | 1.2.1.38 | Gracilibacter_sp_BRH_c7a.RAST.CDS.2781 | -
L-Glutamate 5-Semialdehyde Dehydratase (Spontaneous) | L-Glutamate 5-semialdehyde -> 1-Pyrroline-5-carboxylate + H2O + H+ | cytoplasm | - | - | -
ornithine carbamoyltransferase | Carbamoyl phosphate + Ornithine <-> L-citrulline + H+ + phosphate | cytoplasm | 2.1.3.3 | Gracilibacter_sp_BRH_c7a.RAST.CDS.2809 | -
Ornithine Decarboxylase | H+ + Ornithine -> CO2 + Putrescine | cytoplasm | 4.1.1.17 | Gracilibacter_sp_BRH_c7a.RAST.CDS.2991 | -
Spermidine Synthase | S-Adenosylmethioninamine + Putrescine -> 5-Methylthioadenosine + H+ + Spermidine | cytoplasm | 2.5.1.16 | Gracilibacter_sp_BRH_c7a.RAST.CDS.3495 | -

Genes: Gracilibacter_sp_BRH_c7a.RAST.CDS.2782, Gracilibacter_sp_BRH_c7a.RAST.CDS.171, Gracilibacter_sp_BRH_c7a.RAST.CDS.2781, Gracilibacter_sp_BRH_c7a.RAST.CDS.2809, Gracilibacter_sp_BRH_c7a.RAST.CDS.2991, Gracilibacter_sp_BRH_c7a.RAST.CDS.3495

Subsystem: Urea cycle